One subsystem of imm904_new (hongzhonglu/Unified_Yeast_GEMs_Database), a genome-scale metabolic model of Saccharomyces cerevisiae S288C: 8 reactions and 9 genes.
The model file names no subsystems; reactions are grouped by the subsystem or pathway that their identifiers have in BiGG, VMH, KEGG or MetaCyc, so a group may be only a fragment of its pathway.

1. L alanine transaminase, EC 2.6.1.2
   2 Oxoglutarate + L Alanine ⇌ L Glutamate + Pyruvate  (cytosol)
   Genes: ALT2

2. aspartate transaminase, EC 2.6.1.1
   2 Oxoglutarate + L Aspartate ⇌ L Glutamate + Oxaloacetate  (cytosol)
   Genes: AAT2

3. aspartate semialdehyde dehydrogenase irreversible
   4 Phospho L aspartate + H + Nicotinamide adenine dinucleotide phosphate reduced → L Aspartate 4 semialdehyde + NADP+ + Phosphate  (cytosol)
   Genes: HOM2

4. aspartate transaminase, EC 2.6.1.1
   2 Oxoglutarate + L Aspartate ⇌ L Glutamate + Oxaloacetate  (mitochondria)
   Genes: AAT1

5. aspartate transaminase peroxisomal, EC 2.6.1.1
   2 Oxoglutarate + L Aspartate ⇌ L Glutamate + Oxaloacetate  (peroxisome)
   Genes: AAT2

6. argininosuccinate synthase reversible
   L Aspartate + ATP + L Citrulline ⇌ AMP + N omega L Arginino succinate + H + Diphosphate  (cytosol)
   Genes: ARG1

7. L asparaginase, EC 3.5.1.1, 3.5.1.38, 3.5.5.4
   L Asparagine + H2O → L Aspartate + Ammonium  (cytosol)
   Genes: ASP1

8. asparagine synthase glutamine hydrolysing, EC 6.3.5.4
   L Aspartate + ATP + L Glutamine + H2O → AMP + L Asparagine + L Glutamate + H + Diphosphate  (cytosol)
   Genes: YML096W or ASN2 or ASN1

Genes: ALT2, ARG1, HOM2, ASP1, YML096W, ASN2, ASN1, AAT2, AAT1

Subsystem: Alanine and Aspartate Metabolism